Cardiolipin Biosynthesis CL(22:5(7Z,10Z,13Z,16Z,19Z)/16:0/22:5(7Z,10Z,13Z,16Z,19Z)/18:1(9Z)) (SMP0080240, PW081256)

Organism: Bos taurus
Category: Metabolic

Description
Cardiolipin (CL) is an important component of the inner mitochondrial membrane where it constitutes about 20% of the total lipid composition. It is essential for the optimal function of numerous enzymes that are involved in mitochondrial energy metabolism. (Wikipedia) Cardiolipin biosynthesis occurs mainly in the mitochondria, but there also exists an alternative synthesis route for CDP-diacylglycerol that takes place in the endoplasmic reticulum. This second route may supplement this pathway. All membrane-localized enzymes are coloured dark green in the image. First, dihydroxyacetone phosphate (or glycerone phosphate) from glycolysis is used by the cytosolic enzyme glycerol-3-phosphate dehydrogenase [NAD(+)] to synthesize sn-glycerol 3-phosphate. Second, the mitochondrial outer membrane enzyme glycerol-3-phosphate acyltransferase esterifies an acyl-group to the sn-1 position of sn-glycerol 3-phosphate to form 1-acyl-sn-glycerol 3-phosphate (lysophosphatidic acid or LPA). Third, the enzyme 1-acyl-sn-glycerol-3-phosphate acyltransferase converts LPA into phosphatidic acid (PA or 1,2-diacyl-sn-glycerol 3-phosphate) by esterifying an acyl-group to the sn-2 position of the glycerol backbone. PA is then transferred to the inner mitochondrial membrane to continue cardiolipin synthesis. Fourth, magnesium-dependent phosphatidate cytidylyltransferase catalyzes the conversion of PA into CDP-diacylglycerol. Fifth, CDP-diacylglycerol--glycerol-3-phosphate 3-phosphatidyltransferase synthesizes phosphatidylglycerophosphate (PGP). Sixth, phosphatidylglycerophosphatase and protein-tyrosine phosphatase dephosphorylates PGP to form phosphatidylglycerol (PG). Last, cardiolipin synthase catalyzes the synthesis of cardiolipin by transferring a phosphatidyl group from a second CDP-diacylglycerol to PG. It requires a divalent metal cation cofactor.

Reactions and transport
1. NADH + Dihydroxyacetone phosphate + Hydrogen Ion => NAD + Glycerol 3-phosphate; catalyst: Glycerol-3-phosphate dehydrogenase [NAD(+)], cytoplasmic (GPD1)
2. Clupanodonoyl-CoA + Glycerol 3-phosphate => Coenzyme A + LPA(22:5(7Z,10Z,13Z,16Z,19Z)/0:0); catalyst: Dihydroxyacetone phosphate acyltransferase (GNPAT)
3. Palmityl-CoA + LPA(22:5(7Z,10Z,13Z,16Z,19Z)/0:0) => Coenzyme A + PA(22:5(7Z,10Z,13Z,16Z,19Z)/16:0); catalyst: 1-acyl-sn-glycerol-3-phosphate acyltransferase delta (AGPAT4)
4. Transport: PA(22:5(7Z,10Z,13Z,16Z,19Z)/16:0) [Mitochondrial Outer Membrane] => PA(22:5(7Z,10Z,13Z,16Z,19Z)/16:0) [Mitochondrial Inner Membrane]
5. Cytidine triphosphate + PA(22:5(7Z,10Z,13Z,16Z,19Z)/16:0) => Pyrophosphate + CDP-DG(22:5(7Z,10Z,13Z,16Z,19Z)/16:0); catalyst: Phosphatidate cytidylyltransferase 2 (CDS2); EC 2.7.7.41
6. Glycerol 3-phosphate + CDP-DG(22:5(7Z,10Z,13Z,16Z,19Z)/16:0) => Cytidine monophosphate + PGP(22:5(7Z,10Z,13Z,16Z,19Z)/16:0); catalyst: CDP-diacylglycerol--glycerol-3-phosphate 3-phosphatidyltransferase, mitochondrial (PGS1); EC 2.7.8.5
7. PGP(22:5(7Z,10Z,13Z,16Z,19Z)/16:0) + Water => PG(22:5(7Z,10Z,13Z,16Z,19Z)/16:0) + Phosphate; catalyst: Protein tyrosine phosphatase, mitochondrial 1 (PTPMT1)
8. PG(22:5(7Z,10Z,13Z,16Z,19Z)/16:0) + CDP-DG(22:5(7Z,10Z,13Z,16Z,19Z)/18:1(9Z)) => Cytidine monophosphate + CL(22:5(7Z,10Z,13Z,16Z,19Z)/16:0/22:5(7Z,10Z,13Z,16Z,19Z)/18:1(9Z)); catalyst: CRLS1 protein (CRLS1)

Linked pathways
Glycolysis via Dihydroxyacetone phosphate

Proteins
Glycerol-3-phosphate dehydrogenase [NAD(+)], cytoplasmic (GPD1, Q5EA88); Phosphatidate cytidylyltransferase 2 (CDS2, A0JNC1); Dihydroxyacetone phosphate acyltransferase (GNPAT, A4IF87); CDP-diacylglycerol--glycerol-3-phosphate 3-phosphatidyltransferase, mitochondrial (PGS1, Q2KJ28); CRLS1 protein (CRLS1, A5PJS7); Protein tyrosine phosphatase, mitochondrial 1 (PTPMT1, Q2NKZ7); 1-acyl-sn-glycerol-3-phosphate acyltransferase delta (AGPAT4, Q5E9R2)

Metabolites
CDP-DG(22:5(7Z,10Z,13Z,16Z,19Z)/16:0); CDP-DG(22:5(7Z,10Z,13Z,16Z,19Z)/18:1(9Z)); CL(22:5(7Z,10Z,13Z,16Z,19Z)/16:0/22:5(7Z,10Z,13Z,16Z,19Z)/18:1(9Z)); Clupanodonoyl-CoA; Coenzyme A; Cytidine monophosphate; Cytidine triphosphate; Dihydroxyacetone phosphate; Glycerol 3-phosphate; Hydrogen Ion; LPA(22:5(7Z,10Z,13Z,16Z,19Z)/0:0); NAD; NADH; PA(22:5(7Z,10Z,13Z,16Z,19Z)/16:0); PG(22:5(7Z,10Z,13Z,16Z,19Z)/16:0); PGP(22:5(7Z,10Z,13Z,16Z,19Z)/16:0); Palmityl-CoA; Phosphate; Pyrophosphate; Water